One subsystem of Path2Models BMID000000141113, a genome-scale metabolic model of Tetragenococcus halophilus (strain DSM 20338 / JCM 20259 / NCIMB 9735 / NBRC 12172): 24 reactions and 53 genes.
The model assigns no subsystems; reactions are grouped by the KEGG pathway of their KEGG reaction, so a group may be only a fragment of its pathway. Arrows are two-way because the pipeline did not curate directions.

1. D-fructose-1,6-bisphosphate D-glyceraldehyde-3-phosphate-lyase (glycerone-phosphate-forming), EC 4.1.2.13
   D-fructofuranose 1,6-bisphosphate(4-) <-> D-glyceraldehyde 3-phosphate + glycerone phosphate  (intracellular)
   Genes: TEH_09870 or TEH_10010 or TEH_20860 or MetaCyc_GJV6_999_MONOMER

2. 2-deoxy-D-ribose-5-phosphate acetaldehyde-lyase (D-glyceraldehyde-3-phosphate-forming), EC 4.1.2.4
   D-glyceraldehyde 3-phosphate + acetaldehyde <-> 2-deoxy-D-ribofuranose 5-phosphate(2-)  (intracellular)
   Genes: TEH_05440 or TEH_11630 or TEH_23010 or MetaCyc_GJV6_546_MONOMER or MetaCyc_GJV6_1176_MONOMER or MetaCyc_GJV6_2340_MONOMER

3. R02750, EC 2.7.1.15
   H(+) + 2-deoxy-D-ribofuranose 5-phosphate(2-) + ADP <-> ATP + Deoxyribose  (intracellular)
   Genes: TEH_04720

4. 2-deoxy-D-ribose 1-phosphate 1,5-phosphomutase, EC 5.4.2.7
   2-deoxy-alpha-D-ribose 1-phosphate(2-) <-> 2-deoxy-D-ribofuranose 5-phosphate(2-)  (intracellular)
   Genes: TEH_05450 or MetaCyc_GJV6_547_MONOMER

5. Sedoheptulose-7-phosphate:D-glyceraldehyde-3-phosphate glycolaldehyde transferase, EC 2.2.1.1
   sedoheptulose 7-phosphate(2-) + D-glyceraldehyde 3-phosphate <-> D-xylulose 5-phosphate(2-) + D-ribose 5-phosphate  (intracellular)
   Genes: TEH_04960 or TEH_11580 or TEH_13450 or TEH_18870 or TEH_18880 or MetaCyc_GJV6_1908_MONOMER or MetaCyc_GJV6_1909_MONOMER or MetaCyc_GJV6_498_MONOMER or MetaCyc_GJV6_1171_MONOMER or MetaCyc_GJV6_1359_MONOMER

6. ATP:D-ribose-5-phosphate diphosphotransferase, EC 2.7.6.1
   H(+) + AMP + 5-phosphoribosyl diphosphate <-> ATP + D-ribose 5-phosphate  (intracellular)
   Genes: TEH_00490 or TEH_21380 or MetaCyc_GJV6_50_MONOMER or MetaCyc_GJV6_2174_MONOMER

7. D-Ribose 1,5-phosphomutase, EC 5.4.2.2, 5.4.2.7
   alpha-D-ribose 1-phosphate(2-) <-> D-ribose 5-phosphate  (intracellular)
   Genes: TEH_05450 or TEH_17050 or MetaCyc_GJV6_547_MONOMER

8. ATP:D-ribose 5-phosphotransferase, EC 2.7.1.15
   H(+) + ADP + D-ribose 5-phosphate <-> ATP + beta-D-ribose  (intracellular)
   Genes: TEH_04720

9. D-ribose-5-phosphate aldose-ketose-isomerase, EC 5.3.1.20, 5.3.1.6
   D-ribulose 5-phosphate(2-) <-> D-ribose 5-phosphate  (intracellular)
   Genes: TEH_22900 or MetaCyc_GJV6_2329_MONOMER

10. D-Ribulose-5-phosphate 3-epimerase, EC 5.1.3.1
   D-xylulose 5-phosphate(2-) <-> D-ribulose 5-phosphate(2-)  (intracellular)
   Genes: TEH_20660 or TEH_25150 or MetaCyc_GJV6_2102_MONOMER or MetaCyc_GJV6_2583_MONOMER

11. 6-phospho-D-gluconate:NADP+ 2-oxidoreductase (decarboxylating), EC 1.1.1.-, 1.1.1.44
   CO(2) + D-ribulose 5-phosphate(2-) + NADPH <-> 6-phosphonatooxy-D-gluconate + NADP(+)  (intracellular)
   Genes: TEH_09040 or TEH_20700 or MetaCyc_GJV6_910_MONOMER

12. 6-Phospho-D-glucono-1,5-lactone lactonohydrolase, EC 3.1.1.31
   H2O + 6-O-phosphono-D-glucono-1,5-lactone <-> H(+) + 6-phosphonatooxy-D-gluconate  (intracellular)
   Genes: TEH_05550 or MetaCyc_GJV6_557_MONOMER

13. ATP:D-Gluconate 6-phosphotransferase, EC 2.7.1.12
   H(+) + 6-phosphonatooxy-D-gluconate + ADP <-> ATP + D-gluconate  (intracellular)
   Genes: TEH_05800 or MetaCyc_GJV6_582_MONOMER

14. D-Glucono-1,5-lactone lactonohydrolase, EC 3.1.1.17
   H2O + D-glucono-1,5-lactone <-> H(+) + D-gluconate  (intracellular)

15. D-glucose-6-phosphate:NADP+ 1-oxidoreductase, EC 1.1.1.49
   H(+) + 6-O-phosphono-D-glucono-1,5-lactone + NADPH <-> NADP(+) + beta-D-glucose 6-phosphate(2-)  (intracellular)
   Genes: TEH_07670 or MetaCyc_GJV6_771_MONOMER

16. alpha-D-Glucose 6-phosphate ketol-isomerase, EC 5.1.3.15, 5.3.1.9
   alpha-D-glucose 6-phosphate(2-) <-> beta-D-glucose 6-phosphate(2-)  (intracellular)
   Genes: TEH_08200

17. D-Fructose 6-phosphate:D-glyceraldehyde-3-phosphate glycolaldehyde transferase, EC 2.2.1.1
   D-xylulose 5-phosphate(2-) + D-erythrose 4-phosphate(2-) <-> D-glyceraldehyde 3-phosphate + beta-D-fructofuranose 6-phosphate(2-)  (intracellular)
   Genes: TEH_04960 or TEH_11580 or TEH_13450 or TEH_18870 or TEH_18880 or MetaCyc_GJV6_1908_MONOMER or MetaCyc_GJV6_1909_MONOMER or MetaCyc_GJV6_498_MONOMER or MetaCyc_GJV6_1171_MONOMER or MetaCyc_GJV6_1359_MONOMER

18. D-Xylulose 5-phosphate D-glyceraldehyde-3-phosphate-lyase (adding phosphate; acetyl-phosphate-forming), EC 4.1.2.22, 4.1.2.9
   H2O + acetyl phosphate(2-) + D-glyceraldehyde 3-phosphate <-> D-xylulose 5-phosphate(2-) + phosphate  (intracellular)
   Genes: TEH_02690 or MetaCyc_GJV6_271_MONOMER

19. sedoheptulose-7-phosphate:D-glyceraldehyde-3-phosphate glyceronetransferase, EC 2.2.1.2
   D-erythrose 4-phosphate(2-) + beta-D-fructofuranose 6-phosphate(2-) <-> sedoheptulose 7-phosphate(2-) + D-glyceraldehyde 3-phosphate  (intracellular)
   Genes: MetaCyc_GJV6_1264_MONOMER

20. ATP:D-fructose-6-phosphate 1-phosphotransferase, EC 2.7.1.11
   H(+) + D-fructofuranose 1,6-bisphosphate(4-) + ADP <-> ATP + beta-D-fructofuranose 6-phosphate(2-)  (intracellular)
   Genes: TEH_08970 or TEH_00130 or MetaCyc_GJV6_903_MONOMER

21. D-Fructose-1,6-bisphosphate 1-phosphohydrolase, EC 3.1.3.11
   H2O + D-fructofuranose 1,6-bisphosphate(4-) <-> beta-D-fructofuranose 6-phosphate(2-) + phosphate  (intracellular)
   Genes: TEH_00130 or TEH_08970 or MetaCyc_GJV6_13_MONOMER

22. alpha-D-Glucose 6-phosphate ketol-isomerase, EC 5.3.1.9
   beta-D-fructofuranose 6-phosphate(2-) <-> alpha-D-glucose 6-phosphate(2-)  (intracellular)
   Genes: TEH_08200 or MetaCyc_GJV6_825_MONOMER

23. ADP:D-fructose-6-phosphate 1-phosphotransferase, EC 2.7.1.146
   H(+) + AMP + D-fructofuranose 1,6-bisphosphate(4-) <-> ADP + beta-D-fructofuranose 6-phosphate(2-)  (intracellular)
   Genes: TEH_00130 or TEH_08970

24. ATP:(R)-glycerate 2-phosphotransferase, EC 2.7.1.165, 2.7.1.31
   H(+) + 2-phospho-D-glycerate + ADP <-> D-glycerate + ATP  (intracellular)
   Genes: MetaCyc_GJV6_1157_MONOMER

Subsystem: Pentose phosphate pathway